One subsystem of 1950508.0 (lanl/friendlyNets), a genome-scale metabolic model of Bacteroidales bacterium UBA3742: 3 reactions and 2 genes.
The model file names no subsystems; reactions are grouped by the subsystem or pathway that their identifiers have in BiGG, VMH, KEGG or MetaCyc, so a group may be only a fragment of its pathway.

1. sn-Glycerol-3-phosphate:NADP+ 2-oxidoreductase, EC 1.1.1.94
   NADP + Glycerol-3-phosphate <-> NADPH + H+ + Glycerone-phosphate  (cytosol)
   Genes: MDA3822087.1

2. sn-Glycerol-3-phosphate:NAD+ 2-oxidoreductase, EC 1.1.1.8, 1.1.1.94
   NAD + Glycerol-3-phosphate <-> NADH + H+ + Glycerone-phosphate  (cytosol)
   Genes: MDA3822087.1

3. sn-Glycerol-3-phosphate:(acceptor) 2-oxidoreductase, EC 1.1.5.3, 1.1.99.5
   FAD + H+ + Glycerol-3-phosphate <-> Glycerone-phosphate + FADH2  (cytosol)
   Genes: MDA3821219.1

Genes: MDA3822087.1, MDA3821219.1

Subsystem: Glycerophospholipid metabolism